AGORA2 Escherichia coli KTE34: Pyrimidine synthesis
Organism: Escherichia coli KTE34
23 reactions and 22 genes.

1. Carbamoyl-Phosphate Synthase (Glutamine-Hydrolysing), EC 6.3.5.5
   2 ATP + L-glutamine + H2O + Bicarbonate → 2 ADP + Carbamoyl phosphate + L-glutamate + 2 H+ + phosphate  (cytosol)
   Genes: 1169352.3.507_4.peg or 1169352.3.508_1.peg

2. aspartate carbamoyltransferase, EC 2.1.3.2
   L-aspartate + Carbamoyl phosphate → N-Carbamoyl-L-aspartate + H+ + phosphate  (cytosol)
   Genes: 1169352.3.293_5.peg

3. Dihydroorotase, EC 3.5.2.3
   (S)-dihydroorotate + H2O ⇌ N-Carbamoyl-L-aspartate + H+  (cytosol)
   Genes: 1169352.3.2657_6.peg

4. CTP Synthase (Glutamine), EC 6.3.4.2
   ATP + L-glutamine + H2O + UTP → ADP + CTP + L-glutamate + 2 H+ + phosphate  (cytosol)
   Genes: 1169352.3.3521_19.peg

5. dihydoorotic acid dehydrogenase (quinone8), EC 1.3.5.2
   (S)-dihydroorotate + Ubiquinone-8 → Orotate + Ubiquinol-8  (cytosol)
   Genes: 1169352.3.2770_12.peg

6. Orotidine-5-phosphate pyrophosphate phosphoribosyltransferase, EC 2.4.2.10
   Orotate + 5-Phospho-alpha-D-ribose 1-diphosphate → Orotidine 5-phosphate + Diphosphate  (cytosol)
   Genes: 1169352.3.4626_13.peg

7. Orotidine-5-Phosphate Decarboxylase, EC 4.1.1.23
   H+ + Orotidine 5-phosphate → CO2 + UMP  (cytosol)
   Genes: 1169352.3.1429_14.peg

8. dihydroorotic acid (menaquinone-8), EC 1.3.5.2
   (S)-dihydroorotate + Menaquinone 8 → Menaquinol 8 + Orotate  (cytosol)
   Genes: 1169352.3.2770_12.peg

9. Uridine Kinase (ATP:Uridine), EC 2.7.1.213, 2.7.1.48
   ATP + Uridine → ADP + H+ + UMP  (cytosol)
   Genes: WEY_RS11980 or WP_001295424.1 or (WP_000808393.1 or WEY_RS06450)

10. cytidine kinase (dCTP:Cytidine), EC 2.7.1.48
   Cytidine + dCTP → CMP + dCDP + H+  (cytosol)
   Genes: WEY_RS11980 or (WEY_RS06450 or WP_000808393.1)

11. cytidine kinase (dUTP:Cytidine), EC 2.7.1.48
   Cytidine + dUTP → CMP + dUDP + H+  (cytosol)
   Genes: WEY_RS11980 or (WEY_RS06450 or WP_000808393.1)

12. cytidine kinase (dATP:Cytidine), EC 2.7.1.48
   Cytidine + dATP → CMP + dADP + H+  (cytosol)
   Genes: WEY_RS11980 or (WEY_RS06450 or WP_000808393.1)

13. cytidine kinase (dGTP:Cytidine), EC 2.7.1.48
   Cytidine + dGTP → CMP + dGDP + H+  (cytosol)
   Genes: WEY_RS11980 or (WEY_RS06450 or WP_000808393.1)

14. cytidine kinase (dTTP:Cytidine), EC 2.7.1.48
   Cytidine + dTTP → CMP + dTDP + H+  (cytosol)
   Genes: WEY_RS11980 or (WP_000808393.1 or WEY_RS06450)

15. uridine kinase (GTP:Uridine), EC 2.7.1.48
   GTP + Uridine → GDP + H+ + UMP  (cytosol)
   Genes: WEY_RS11980 or WP_001295424.1 or (WP_000808393.1 or WEY_RS06450)

16. uridine kinase (ITP:Uridine), EC 2.7.1.48
   ITP(3-) + Uridine → H+ + IDP(3-) + UMP  (cytosol)
   Genes: WEY_RS11980 or WP_001295424.1 or (WEY_RS06450 or WP_000808393.1)

17. uridine kinase (UTP:Uridine), EC 2.7.1.48
   Uridine + UTP → H+ + UDP + UMP  (cytosol)
   Genes: WEY_RS11980 or (WEY_RS06450 or WP_000808393.1)

18. uridine kinase (dCTP:Uridine), EC 2.7.1.48
   dCTP + Uridine → dCDP + H+ + UMP  (cytosol)
   Genes: WEY_RS11980 or (WEY_RS06450 or WP_000808393.1)

19. uridine kinase (dUTP:Uridine), EC 2.7.1.48
   dUTP + Uridine → dUDP + H+ + UMP  (cytosol)
   Genes: WEY_RS11980 or (WP_000808393.1 or WEY_RS06450)

20. uridine kinase (dATP:Uridine), EC 2.7.1.48
   dATP + Uridine → dADP + H+ + UMP  (cytosol)
   Genes: WEY_RS11980 or (WEY_RS06450 or WP_000808393.1)

21. uridine kinase (dGTP:Uridine), EC 2.7.1.48
   dGTP + Uridine → dGDP + H+ + UMP  (cytosol)
   Genes: WEY_RS11980 or (WEY_RS06450 or WP_000808393.1)

22. uridine kinase (dTTP:Uridine), EC 2.7.1.48
   dTTP + Uridine → dTDP + H+ + UMP  (cytosol)
   Genes: WEY_RS11980 or (WEY_RS06450 or WP_000808393.1)

23. yUMP synthetase, EC 4.2.1.70
   alpha-D-Ribose 5-phosphate + uracil ⇌ H2O + Pseudouridine 5-phosphate  (cytosol)
   Genes: (WEY_RS04355 and WEY_RS17700) or (WEY_RS17030 and (WEY_RS10780 or WP_000846343.1) and WEY_RS20390 and (WP_000079100.1 or WEY_RS07290) and WEY_RS11025 and WEY_RS16385)

Genes: 1169352.3.293_5.peg, 1169352.3.507_4.peg, 1169352.3.508_1.peg, 1169352.3.3521_19.peg, 1169352.3.2770_12.peg, 1169352.3.2657_6.peg, 1169352.3.1429_14.peg, 1169352.3.4626_13.peg, WEY_RS11980, WP_001295424.1, WP_000808393.1, WEY_RS06450, WEY_RS04355, WEY_RS17700, WEY_RS17030, WEY_RS10780, WP_000846343.1, WEY_RS20390, WP_000079100.1, WEY_RS07290, WEY_RS11025, WEY_RS16385